The Consensus Genome-Scale Metabolic Model of Yeast (hongzhonglu/digital_cell_course): Steroid biosynthesis
Organism: Saccharomyces cerevisiae S288C
22 reactions and 16 genes.

- oleoyl-CoA + ergosterol => CoA + ergosteryl oleate in the endoplasmic reticulum membrane. acyl-CoA:sterol acyltransferase (oleoyl-CoA:ergosterol), ER membrane (EC 2.3.1.26), encoded by ARE1 [YCR048W] or ARE2 [YNR019W]. PMID 10672016. rxnDirection curated (PR #227)
- palmitoleoyl-CoA(4-) + ergosterol <=> CoA + ergosteryl palmitoleate in the endoplasmic reticulum membrane. acyl-CoA:sterol acyltransferase (palmitoleoyl-CoA:ergosterol), ER membrane (EC 2.3.1.26), encoded by ARE1 [YCR048W] or ARE2 [YNR019W]. PMID 10672016.
- ergosta-5,7,22,24(28)-tetraen-3beta-ol + H+ + NADPH => ergosterol + NADP(+) in the endoplasmic reticulum. C-s24 sterol reductase (EC 1.3.1.71), encoded by ERG4 [YGL012W].
- (S)-2,3-epoxysqualene => lanosterol in the cytoplasm. lanosterol synthase (EC 5.4.99.7), encoded by ERG7 [YHR072W].
- 2 H+ + lanosterol + 3 NADPH + 3 oxygen => 4,4-dimethyl-5alpha-cholesta-8,14,24-trien-3beta-ol + formate + 4 H2O + 3 NADP(+) in the cytoplasm. cytochrome P450 lanosterol 14-alpha-demethylase (NADP) (EC 1.14.13.70, 1.6.2.4), encoded by ERG11 [YHR007C] and NCP1 [YHR042W]. PMID 10622712.
- 4,4-dimethyl-5alpha-cholesta-8,14,24-trien-3beta-ol + H+ + NADPH => 14-demethyllanosterol + NADP(+) in the cytoplasm. C-14 sterol reductase (EC 1.3.1.70), encoded by ERG24 [YNL280C].
- 14-demethyllanosterol [cytoplasm] + 5 H+ [cytoplasm] + 3 oxygen [cytoplasm] + 6 Ferrocytochrome b5 [endoplasmic reticulum membrane] => 4beta-methylzymosterol-4alpha-carboxylic acid [cytoplasm] + 4 H2O [cytoplasm] + 6 Ferricytochrome b5 [endoplasmic reticulum membrane]. C-4 sterol methyl oxidase (4,4-dimethylzymosterol) (EC 1.14.13.72), encoded by ERG25 [YGR060W]. model.S(601,217) curated (PR #222)
- 4beta-methylzymosterol-4alpha-carboxylic acid + NAD => 3-dehydro-4-methylzymosterol + CO2 + NADH in the cytoplasm. C-3 sterol dehydrogenase (4-methylzymosterol) (EC 1.1.1.170), encoded by ERG26 [YGL001C]. model.S(601,211) curated (PR #222)
- 3-dehydro-4-methylzymosterol + H+ + NADPH => 4alpha-methylzymosterol + NADP(+) in the cytoplasm. C-3 sterol keto reductase (4-methylzymosterol) (EC 1.1.1.270), encoded by ERG27 [YLR100W].
- 4alpha-methylzymosterol + H+ + NADPH + oxygen => H2O + NADP(+) + zymosterol intermediate 1a in the cytoplasm. C-4 methyl sterol oxidase (EC 1.14.13.72), encoded by ERG25 [YGR060W].
- NADP(+) + zymosterol intermediate 1c => CO2 + NADPH + zymosterol intermediate 2 in the cytoplasm. C-3 sterol dehydrogenase (EC 1.1.1.170), encoded by ERG26 [YGL001C]. PMID 22194828. model.S(601,210) curated (PR #222)
- H+ + NADPH + zymosterol intermediate 2 => NADP(+) + zymosterol in the cytoplasm. C-3 sterol keto reductase (zymosterol) (EC 1.1.1.270), encoded by ERG27 [YLR100W].
- S-adenosyl-L-methionine + zymosterol => fecosterol + H+ + S-adenosyl-L-homocysteine in the cytoplasm. S-adenosyl-methionine delta-24-sterol-c-methyltransferase (EC 2.1.1.41), encoded by ERG6 [YML008C].
- fecosterol => episterol in the cytoplasm. C-8 sterol isomerase (EC 5.-.-.-), encoded by ERG2 [YMR202W].
- episterol + H+ + NADPH + oxygen => ergosta-5,7,24(28)-trien-3beta-ol + 2 H2O + NADP(+) in the cytoplasm. C-5 sterol desaturase (EC 1.14.19.20), encoded by ERG3 [YLR056W].
- oxygen + S-adenosyl-L-methionine + zymosterol => ergosta-5,7,22,24(28)-tetraen-3beta-ol + H+ + 2 H2O + S-adenosyl-L-homocysteine in the cytoplasm. cholestenol delta-isomerase, lumped reaction, no gene assigned.
- H+ + NADPH + oxygen + zymosterol intermediate 1a => 2 H2O + NADP(+) + zymosterol intermediate 1b in the cytoplasm. C-4 methyl sterol oxidase (EC 1.14.13.72), encoded by ERG25 [YGR060W].
- NADPH + oxygen + zymosterol intermediate 1b => H2O + NADP(+) + zymosterol intermediate 1c in the cytoplasm. C-4 methyl sterol oxidase (EC 1.14.13.72), encoded by ERG25 [YGR060W]. PMID 22194828. model.S(601,216) curated (PR #222)
- H+ + NADPH + oxygen + squalene => (S)-2,3-epoxysqualene + H2O + NADP(+) in the endoplasmic reticulum. squalene epoxidase (NADP) (EC 1.14.14.17), encoded by ERG1 [YGR175C]. PMID 10622712.
- 2 farnesyl diphosphate + H+ + NADPH => 2 diphosphate + NADP(+) + squalene in the cytoplasm. squalene synthase (EC 2.5.1.21), encoded by ERG9 [YHR190W].
- H2O + zymosteryl palmitoleate => H+ + zymosterol + palmitoleate in the cell envelope. zymosteryl ester hydrolase (16:1), cell envelope (EC 3.1.1.13), encoded by YEH2 [YLR020C]. PMID 15632184.
- H2O + zymosteryl oleate => H+ + zymosterol + oleate in the cell envelope. zymosteryl ester hydrolase (18:1), cell envelope (EC 3.1.1.13), encoded by YEH2 [YLR020C]. PMID 15632184.